One subsystem of KBase model GCF_000018325.1, a genome-scale metabolic model of Alkaliphilus oremlandii OhILAs: 12 reactions and 11 genes.
The model file names no subsystems; reactions are grouped by the subsystem or pathway that their identifiers have in BiGG, VMH, KEGG or MetaCyc, so a group may be only a fragment of its pathway.

- NADP + UDP-MurNAc <=> NADPH + H+ + UDP-N-acetylglucosamine enolpyruvate in the cytosol. UDP-N-acetylmuramate:NADP+ oxidoreductase (EC 1.1.1.158, 1.3.1.98), encoded by CLOS_RS03010.
- UDP-N-acetylglucosamine + Phosphoenolpyruvate <=> Phosphate + UDP-N-acetylglucosamine enolpyruvate in the cytosol. Phosphoenolpyruvate:UDP-N-acetyl-D-glucosamine 1-carboxyvinyl-transferase (EC 2.5.1.7), encoded by CLOS_RS13495 and CLOS_RS14620 and CLOS_RS07120.
- H2O + Chitobiose => 2 N-Acetyl-D-glucosamine in the cytosol. chitobiose N-acetylglucosaminohydrolase (EC 3.2.1.52), encoded by CLOS_RS12330.
- Acetyl-CoA + D-Glucosamine1-phosphate => CoA + H+ + N-Acetyl-D-glucosamine1-phosphate in the cytosol. Acetyl-CoA:D-glucosamine-1-phosphate N-acetyltransferase (EC 2.3.1.157), encoded by CLOS_RS13950.
- UTP + N-Acetyl-D-glucosamine1-phosphate <=> PPi + UDP-N-acetylglucosamine in the cytosol. UTP:N-acetyl-alpha-D-glucosamine-1-phosphate uridylyltransferase (EC 2.7.7.23), encoded by CLOS_RS13950.
- H2O + UDP-N-acetylglucosamine => UDP + N-Acetyl-D-mannosamine in the cytosol. UDP-N-acetyl-D-glucosamine 2-epimerase (EC 3.2.1.183, 5.1.3.14), encoded by CLOS_RS13565.
- H2O + Phosphoenolpyruvate + N-Acetyl-D-mannosamine => Phosphate + Neu5Ac in the cytosol. phosphoenolpyruvate:N-acetyl-D-mannosamine C-(1-carboxyvinyl)transferase (phosphate-hydrolysing, 2-carboxy-2-oxoethyl-forming) (EC 2.5.1.56, 4.1.3.19), encoded by CLOS_RS13270.
- CTP + Neu5Ac => PPi + H+ + CMP-N-acetylneuraminate in the cytosol. CTP:N-acetylneuraminate cytidylyltransferase (EC 2.7.7.43), encoded by CLOS_RS13265.
- UDP-N-acetylglucosamine <=> UDP-N-acetyl-D-mannosamine in the cytosol. UDP-N-acetyl-D-glucosamine 2-epimerase (EC 5.1.3.14), encoded by CLOS_RS13565.
- UDP-N-acetylglucosamine => UDP-N-acetyl-D-galactosamine in the cytosol. UDP-N-acetyl-D-glucosamine 4-epimerase (EC 5.1.3.2, 5.1.3.7), no gene assigned.
- D-Glucosamine1-phosphate <=> D-Glucosamine phosphate in the cytosol. D-Glucosamine 1-phosphate 1,6-phosphomutase (EC 5.4.2.10), encoded by CLOS_RS12375.
- H2O + D-Glucosamine phosphate => NH3 + D-fructose-6-phosphate in the cytosol. D-glucosamine-6-phosphate aminohydrolase (ketol isomerizing) (EC 3.5.99.6), encoded by CLOS_RS11565.

Genes: CLOS_RS13265, CLOS_RS13565, CLOS_RS13270, CLOS_RS11565, CLOS_RS03010, CLOS_RS13495, CLOS_RS14620, CLOS_RS07120, CLOS_RS12330, CLOS_RS13950, CLOS_RS12375

Subsystem: Amino sugar and nucleotide sugar metabolism